# Ribosome biogenesis in eukaryotes - Citrobacter sp. CRE-46
KEGG pathway cie03008
Organism: Citrobacter sp. CRE-46 (Prokaryotes > Bacteria > Enterobacteria > Citrobacter)
Genes are placed on KEGG's reference pathway by orthology. The organism may not use every step.
Only part of this genome's gene assignments is listed here.
Class: Genetic Information Processing > Translation

Genes:
  AN232_10735: ribonuclease 3 [K03685; EC 3.1.26.3]
  AN232_01715: oligoribonuclease [K13288; EC 3.1.-.-]
